S76_minglc_871_04-11-2021 (andreas-wagner-uzh/community-assembly-2022): Pantothenate and CoA biosynthesis
Organism: an organism or community that the file does not name
5 reactions.
The model file names no subsystems; reactions are grouped by the subsystem or pathway that their identifiers have in BiGG, VMH, KEGG or MetaCyc, so a group may be only a fragment of its pathway.

1. rxn01789
   NAD + pant-R ⇌ NADH + H+ + (R)-4-Dehydropantoate  (cytosol)

2. (R)-4-dehydropantoate:NAD+ 4-oxidoreductase
   H2O + NAD + (R)-4-Dehydropantoate ⇌ NADH + H+ + (R)-3,3-Dimethylmalate  (cytosol)

3. (R)-3,3-Dimethylmalate:NAD+ oxidoreductase (decarboxylating)
   NAD + (R)-3,3-Dimethylmalate ⇌ NADH + CO2 + H+ + 3mob  (cytosol)

4. 2,3-Dihydroxy-3-methylbutanoate:NADP+ oxidoreductase (isomerizing)
   NADPH + H+ + ALCTT → NADP + 2,3-Dihydroxy-isovalerate  (cytosol)

5. Dephospho-CoA nucleotidohydrolase
   H2O + dpcoa ⇌ AMP + pan4p  (cytosol)